One subsystem of 48467.0 (lanl/friendlyNets), a genome-scale metabolic model of Prosthecobacter debontii: 19 reactions and 18 genes.
The model file names no subsystems; reactions are grouped by the subsystem or pathway that their identifiers have in BiGG, VMH, KEGG or MetaCyc, so a group may be only a fragment of its pathway.

1. acetyl-CoA:L-serine O-acetyltransferase, EC 2.3.1.30
   Acetyl-CoA + L-Serine => CoA + O-Acetyl-L-serine  (cytosol)
   Genes: SKA96469.1 or SKA93143.1

2. O3-acetyl-L-serine:hydrogen-sulfide 2-amino-2-carboxyethyltransferase, EC 2.5.1.47, 2.5.1.65
   H2S + O-Acetyl-L-serine => Acetate + L-Cysteine  (cytosol)
   Genes: SKA99231.1

3. O-Acetyl-L-homoserine succinate-lyase (adding cysteine), EC 2.5.1.48
   L-Cysteine + O-Acetyl-L-homoserine <=> Acetate + H+ + Cystathionine  (cytosol)
   Genes: SKA86554.1

4. RXN-721
   L-Cysteine + O-Acetyl-L-homoserine <=> (2R)-2-azaniumyl-4-{[(2R)-2-azaniumyl-2-carboxylatoethyl]sulfanyl}butanoate + Acetate + H+  (cytosol)
   Genes: SKA86554.1

5. O-Succinyl-L-homoserine succinate-lyase (adding cysteine), EC 2.5.1.48, 4.2.99.9
   L-Cysteine + O-Succinyl-L-homoserine <=> Succinate + H+ + (2R)-2-azaniumyl-4-{[(2R)-2-azaniumyl-2-carboxylatoethyl]sulfanyl}butanoate  (cytosol)
   Genes: SKA86554.1 or SKA89977.1

6. L-Cysteine:2-oxoglutarate aminotransferase, EC 2.6.1.1, 2.6.1.3
   2-Oxoglutarate + L-Cysteine <=> Mercaptopyruvate + L-Glutamate  (cytosol)
   Genes: SKB09248.1 or SKB03511.1 or SKA99215.1

7. O4-succinyl-L-homoserine:hydrogen sulfide S-(3-amino-3-carboxypropyl)transferase, EC 2.5.1.-, 2.5.1.48
   O-Succinyl-L-homoserine + H2S => Homocysteine + Succinate  (cytosol)
   Genes: SKA86554.1 or SKA89977.1

8. 5-Methyltetrahydropteroyltri-L-glutamate:L-homocysteine S-methyltransferase, EC 2.1.1.14
   Homocysteine + 5-Methyltetrahydropteroyltri-L-glutamate <=> L-Methionine + Tetrahydropteroyltri-L-glutamate  (cytosol)
   Genes: SKA77096.1 or SKA98176.1

9. ATP:L-methionine S-adenosyltransferase, EC 2.5.1.6
   H2O + ATP + L-Methionine => Phosphate + PPi + S-Adenosyl-L-methionine + H+  (cytosol)
   Genes: SKA98216.1

10. L-methionine:oxidized-thioredoxin S-oxidoreductase, EC 1.8.4.13, 1.8.4.14
   H2O + L-Methionine + trdox <=> L-Methionine S-oxide + trdrd  (cytosol)
   Genes: SKA97259.1

11. O-acetyl-L-homoserine acetate-lyase (L-homocysteine forming)
   O-Acetyl-L-homoserine + H2S2O3 + trdrd => Acetate + H+ + Sulfite + Homocysteine + trdox  (cytosol)
   Genes: SKA89977.1

12. 5-Methyltetrahydrofolate:L-homocysteine S-methyltransferase, EC 2.1.1.13
   Homocysteine + 5-Methyltetrahydrofolate <=> L-Methionine + Tetrahydrofolate  (cytosol)
   Genes: SKA80559.1

13. S-Adenosyl-L-homocysteine hydrolase, EC 3.3.1.1
   H2O + S-Adenosyl-homocysteine <=> Homocysteine + Adenosine  (cytosol)
   Genes: SKB00249.1

14. O-Succinyl-L-homoserine succinate-lyase (deaminating; 2-oxobutanoate-forming), EC 2.5.1.48, 4.3.1.-
   H2O + O-Succinyl-L-homoserine => NH3 + Succinate + H+ + 2-Oxobutyrate  (cytosol)
   Genes: SKA86554.1

15. Acetyl-CoA:L-homoserine O-acetyltransferase, EC 2.3.1.31
   Acetyl-CoA + L-Homoserine => CoA + O-Acetyl-L-homoserine  (cytosol)
   Genes: SKA76933.1

16. O-acetyl-L-homoserine:hydrogen sulfide S-(3-amino-3-carboxypropyl)transferase, EC 2.5.1.49, 4.2.99.10
   H2S + O-Acetyl-L-homoserine => Acetate + Homocysteine  (cytosol)
   Genes: SKA89977.1

17. S-Adenosylmethioninamine:putrescine 3-aminopropyltransferase, EC 2.5.1.16
   S-Adenosylmethioninamine + Putrescine => H+ + 5-Methylthioadenosine + Spermidine  (cytosol)
   Genes: SKB03748.1

18. S-methyl-5'-thioadenosine:phosphate S-methyl-5-thio-alpha-D-ribosyl-transferase, EC 2.4.2.28
   5-Methylthioadenosine + Phosphate <=> Adenine + methylthioribose-1-phosphate  (cytosol)
   Genes: SKA76833.1

19. 5-Methylthio-5-deoxy-D-ribose-1-phosphate ketol-isomerase, EC 5.3.1.23
   methylthioribose-1-phosphate <=> methylthioribulose-1-phosphate  (cytosol)
   Genes: SKA84537.1

Genes: SKA96469.1, SKA93143.1, SKA99231.1, SKA84537.1, SKA76833.1, SKA86554.1, SKA89977.1, SKA77096.1, SKA98176.1, SKA98216.1, SKB09248.1, SKB03511.1, SKA99215.1, SKA97259.1, SKA76933.1, SKA80559.1, SKB03748.1, SKB00249.1

Subsystem: Cysteine and methionine metabolism